Polyprenoids biosynthesis in Mycobacterium tuberculosis H37Rv
Subsystem of Galagan2015 (erolkavvas/iEK1011_materials), a genome-scale metabolic model of Mycobacterium tuberculosis H37Rv. It holds 17 reactions and 16 genes.

1. 1-deoxy-D-xylulose-5-phosphate synthase
   G3P + PYR => DX5P + CO2  (cytoplasm)
   Genes: dxs2 [Rv3379c] or dxs1 [Rv2682c]

2. 1-deoxy-D-xylulose-5-phosphate reductoisomerase
   DX5P + NADPH => MDE4P + NADP  (cytoplasm)
   Genes: dxr [Rv2870c]

3. 2-C-methyl-D-erythritol 4-phosphate cytidylyltransferase
   CTP + MDE4P => PPi + CDPMDE  (cytoplasm)
   Genes: ispD [Rv3582c]

4. 4-(cytidine 5'-diphospho)-2-C-methyl-D-erythritol kinase
   ATP + CDPMDE => 2PCDPMDE + ADP  (cytoplasm)
   Genes: ispE [Rv1011]

5. 2-C-methyl-D-erythritol 2,4-cyclodiphosphate synthase
   2PCDPMDE => MDECPP + CMP  (cytoplasm)
   Genes: ispF [Rv3581c]

6. 4-hydroxy-3-methylbut-2-en-1-yl diphosphate synthase
   MDECPP + NADH => HMB4PP + NAD  (cytoplasm)
   Genes: gcpE [Rv2868c]

7. Probable LYTB-Related protein lytB1 & lytB2
   HMB4PP + NADH => NAD + IPP  (cytoplasm)
   Genes: Rv3382c or lytB2 [Rv1110]

8. isopentenyl-diphosphate D-isomerase
   IPP <=> DMPP  (cytoplasm)
   Genes: idi [Rv1745c]

9. dimethylallyltranstransferase
   DMPP + IPP => GPP + PPi  (cytoplasm)
   Genes: idsA1 [Rv3398c] or idsB [Rv3383c] or idsA2 [Rv2173]

10. FPP synthase
   GPP + IPP => PPi + FPP  (cytoplasm)
   Genes: Rv1086

11. farnesyltranstransferase
   IPP + FPP => GGPP + PPi  (cytoplasm)
   Genes: idsA1 [Rv3398c]

12. dimethylallyltranstransferase
   GGPP + IPP => PPPP + PPi  (cytoplasm)
   Genes: idsA1 [Rv3398c]

13. trans-pentaprenyltranstransferase
   PPPP + IPP => HPPP + PPi  (cytoplasm)

14. trans-hexaprenyltranstransferase
   HPPP + IPP => HEPPP + PPi  (cytoplasm)
   Genes: grcC1 [Rv0562]

15. trans-hexaprenyltranstransferase
   HEPPP + IPP => OPP + PPi  (cytoplasm)

16. trans-octaprenyltranstransferase
   OPP + IPP => NPP + PPi  (cytoplasm)

17. Decaprenyl diphosphate synthase
   7 IPP + FPP => DPP  (cytoplasm)
   Genes: Rv2361c

Genes: dxs2, dxs1, dxr, ispD, ispE, ispF, gcpE, Rv3382c, lytB2, idi, idsA1, idsB, idsA2, Rv1086, grcC1, Rv2361c